A KEGG organism pathway
Organism: Serinus canaria (common canary) (Eukaryotes > Animals > Birds > Passeriformes)
Projected from a reference pathway through KEGG orthologs, so not all of it need apply to this organism.

Reactions
- epsilon-Caprolactone => 6-Hydroxyhexanoic acid. epsilon-Caprolactone + H2O <=> 6-Hydroxyhexanoic acid (R03751, EC 3.1.1.17). Catalysed by gluconolactonase: 103812327, 103812328.
- 6-Hydroxyhexanoic acid => Adipate semialdehyde. 6-Hydroxyhexanoic acid + NADP+ <=> Adipate semialdehyde + NADPH + H+ (R05231, EC 1.1.1.2). Catalysed by alcohol dehydrogenase (NADP+): AKR1A1 (103814983).
- 1-Hydroxymethylnaphthalene => 1-Naphthaldehyde. 1-Hydroxymethylnaphthalene + NAD+ <=> 1-Naphthaldehyde + NADH + H+ (R06917, EC 1.1.1.1). Catalysed by S-(hydroxymethyl)glutathione dehydrogenase / alcohol dehydrogenase: 103826034.
- (2-Naphthyl)methanol => 2-Naphthaldehyde. (2-Naphthyl)methanol + NAD+ <=> 2-Naphthaldehyde + NADH + H+ (R06927, EC 1.1.1.1). Catalysed by S-(hydroxymethyl)glutathione dehydrogenase / alcohol dehydrogenase: 103826034.

Name of this pathway: Degradation of aromatic compounds - Serinus canaria (common canary)
KEGG pathway scan01220
Class: Pathway map
